The Consensus Genome-Scale Metabolic Model of Yeast (kaistsystemsbiology/MEResource): Glutathione metabolism
Organism: Saccharomyces cerevisiae S288C
9 reactions and 16 genes.
The model file names no subsystems; reactions are grouped by the subsystem or pathway that their identifiers have in BiGG, VMH, KEGG or MetaCyc, so a group may be only a fragment of its pathway.

1. glutathione peridoxase (r_0483), EC 1.11.1.15, 1.11.1.9
   2 glutathione + hydrogen peroxide → glutathione disulfide + 2 H2O  (cytoplasm)
   Genes: URE2 or GPX2 or GRX1 or GRX2 or HYR1 or GPX1

2. glutathione peroxidase, mitochondria (r_0484)
   2 glutathione + hydrogen peroxide → glutathione disulfide + 2 H2O  (mitochondrion)
   Genes: GRX5
   Evidence: PMID 12138088

3. (5-glutamyl)-peptide:amino-acid 5-glutamyltransferase (r_4171), EC 3.4.-.-
   glutathione + H2O → L-cysteinylglycine + L-glutamate  (cytoplasm)
   Genes: DUG2 and DUG3

4. Glutathione S-transferase 1 (EC 2.5.1.18) (GST-I) (r_4199)
   RX + glutathione ⇌ HX + R-S-glutathione  (endoplasmic reticulum)
   Genes: GTT1

5. Glutathione S-transferase 1 (EC 2.5.1.18) (GST-I) (r_4200)
   glutathione + RX ⇌ HX + R-S-glutathione  (cytoplasm)
   Genes: GTO3 or ECM4

6. Glutathione S-transferase 1 (EC 2.5.1.18) (GST-I) (r_4201)
   glutathione + RX ⇌ HX + R-S-glutathione  (mitochondrion)
   Genes: GTT2

7. 5-oxo-L-proline amidohydrolase (ATP-hydrolysing) (r_4205), EC 3.5.2.9
   ATP + 2 H2O + 5-oxo-L-proline → ADP + H+ + L-glutamate + phosphate  (cytoplasm)
   Genes: OXP1

8. Glutathione S-transferase omega-like 2 (EC 2.5.1.18) (Extracellular mutant protein 4) (Glutathione-dependent dehydroascorbate reductase) (EC 1.8.5.1) (r_4207)
   RX + glutathione ⇌ HX + R-S-glutathione  (peroxisome)
   Genes: GTO1

9. Cys-Gly metallodipeptidase DUG1 (EC 3.4.13.-) (Deficient in utilization of glutathione protein 1) (GSH degradosomal complex subunit DUG1) (r_4215)
   H2O + R-S-Cysteinylglycine ⇌ L-glycine + S-Substituted L-cysteine  (cytoplasm)
   Genes: DUG1